Terpenoid backbone biosynthesis in Helicobacter pylori 26695
Subsystem of Helicobacter pylori 26695_GCF_000307795.1.seed (wupeng1998/PEAR), a genome-scale metabolic model of Helicobacter pylori 26695. It holds 11 reactions and 5 genes.
The model file names no subsystems; reactions are grouped by the subsystem or pathway that their identifiers have in BiGG, VMH, KEGG or MetaCyc, so a group may be only a fragment of its pathway.

1. 1-Deoxy-D-xylulose-5-phosphate isomeroreductase (rxn03958_c0), EC 1.1.1.267
   NADP + 2-C-methyl-D-erythritol4-phosphate <=> NADPH + H+ + 1-deoxy-D-xylulose5-phosphate  (cytosol)
   Genes: WP_000260724.1

2. CTP: 2-C-Methyl-D-erythritol 4-phosphate cytidylyltransferase (rxn03907_c0), EC 2.7.7.60
   CTP + 2-C-methyl-D-erythritol4-phosphate => PPi + 4--cytidine5-diphospho-2-C-methyl-D-erythritol  (cytosol)
   Genes: WP_000052931.1

3. ATP:4-(Cytidine 5'-diphospho)-2-C-methyl-D-erythritol 2-phosphotransferase (rxn03908_c0), EC 2.7.1.148
   ATP + 4--cytidine5-diphospho-2-C-methyl-D-erythritol => ADP + H+ + 2-phospho-4--cytidine5-diphospho-2-C-methyl-D-erythritol  (cytosol)
   Genes: WP_000150052.1

4. 2-Phospho-4-(cytidine 5'-diphospho)-2-C-methyl-D-erythritol CMP-lyase (cyclizing) (rxn03910_c0), EC 4.6.1.12
   2-phospho-4--cytidine5-diphospho-2-C-methyl-D-erythritol <=> CMP + 2-C-methyl-D-erythritol2-4-cyclodiphosphate  (cytosol)
   Genes: WP_000052931.1

5. (E)-4-hydroxy-3-methylbut-2-en-1-yl-diphosphate:oxidized ferredoxinoxidoreductase (hydrating) (rxn14070_c0), EC 1.17.7.1
   2 H+ + 2-C-methyl-D-erythritol2-4-cyclodiphosphate + 2 Reducedferredoxin => H2O + 1-Hydroxy-2-methyl-2-butenyl 4-diphosphate + 2 Oxidizedferredoxin  (cytosol)

6. 1-hydroxy-2-methyl-2-(E)-butenyl 4-diphosphate reductase (dmpp) (rxn08352_c0), EC 1.17.1.2
   NADH + H+ + 1-Hydroxy-2-methyl-2-butenyl 4-diphosphate => H2O + NAD + DMAPP  (cytosol)
   Genes: OW489_RS07740

7. Dimethylallyl-diphosphate:isopentenyl-diphosphate (rxn01213_c0), EC 2.5.1.1
   Isopentenyldiphosphate + DMAPP => PPi + H+ + Geranyldiphosphate  (cytosol)

8. Geranyl-diphosphate:isopentenyl-diphosphate geranyltrans-transferase (rxn01466_c0), EC 2.5.1.10
   Isopentenyldiphosphate + Geranyldiphosphate => PPi + H+ + Farnesyldiphosphate  (cytosol)
   Genes: WP_000098051.1

9. (2E,6E)-farnesyl-diphosphate:isopentenyl-diphosphate farnesyltranstransferase (adding 5 isopentenyl units) (rxn09037_c0), EC 2.5.1.90
   5 Isopentenyldiphosphate + Farnesyldiphosphate => 5 PPi + 5 H+ + Farnesylfarnesylgeraniol  (cytosol)

10. isopentenyl-diphosphate:NAD(P)+ oxidoreductase (rxn04113_c0), EC 1.17.1.2
   NADPH + H+ + 1-Hydroxy-2-methyl-2-butenyl 4-diphosphate => H2O + NADP + Isopentenyldiphosphate  (cytosol)
   Genes: OW489_RS07740

11. (2E,6E)-farnesyl-diphosphate:isopentenyl-diphosphate cistransferase (adding 8 isopentenyl units) (rxn04308_c0), EC 2.5.1.31
   7 Isopentenyldiphosphate + trans,trans,cis-Geranylgeranyl diphosphate => 7 PPi + 7 H+ + Bactoprenyl diphosphate  (cytosol)

Genes: WP_000260724.1, WP_000052931.1, WP_000150052.1, OW489_RS07740, WP_000098051.1